Path2Models BMID000000142176: Terpenoid backbone biosynthesis
Organism: Gardnerella vaginalis (strain HMP9231)
11 reactions and 8 genes.
The model assigns no subsystems; reactions are grouped by the KEGG pathway of their KEGG reaction, so a group may be only a fragment of its pathway. Arrows are two-way because the pipeline did not curate directions.

1. acetyl-CoA:acetoacetyl-CoA C-acetyltransferase (thioester-hydrolysing, carboxymethyl-forming), EC 2.3.3.10, 4.1.3.5
   H(+) + CoA + (3S)-3-hydroxy-3-methylglutaryl-CoA(5-) ⇌ acetoacetyl-CoA(4-) + H2O + acetyl-CoA(4-)  (intracellular)
   Genes: HMPREF9231_0430
   KEGG R01978

2. Acetyl-CoA:acetyl-CoA C-acetyltransferase, EC 2.3.1.16, 2.3.1.9
   CoA + acetoacetyl-CoA(4-) ⇌ 2 acetyl-CoA(4-)  (intracellular)
   Genes: HMPREF9231_0432
   KEGG R00238

3. ATP:(R)-mevalonate 5-phosphotransferase, EC 2.7.1.36
   H(+) + (R)-5-phosphonatomevalonate(3-) + ADP ⇌ ATP + (R)-mevalonate  (intracellular)
   Genes: HMPREF9231_0383
   KEGG R02245

4. (R)-Mevalonate:NAD+ oxidoreductase (CoA-acetylating), EC 1.1.1.88
   2 H(+) + 2 NADH(2-) + (3S)-3-hydroxy-3-methylglutaryl-CoA(5-) ⇌ CoA + (R)-mevalonate + 2 NAD(+)  (intracellular)
   Genes: HMPREF9231_0431
   KEGG R02081

5. (R)-Mevalonate:NADP+ oxidoreductase (CoA acylating), EC 1.1.1.34
   2 H(+) + (3S)-3-hydroxy-3-methylglutaryl-CoA(5-) + 2 NADPH ⇌ CoA + (R)-mevalonate + 2 NADP(+)  (intracellular)
   Genes: HMPREF9231_0431
   KEGG R02082

6. Isopentenyl-diphosphate delta3-delta2-isomerase, EC 5.3.3.2
   Dimethylallyl diphosphate ⇌ Isopentenyl diphosphate  (intracellular)
   Genes: HMPREF9231_0386
   KEGG R01123

7. ATP:(R)-5-diphosphomevalonate carboxy-lyase (adding ATP; isopentenyl-diphosphate-forming), EC 4.1.1.33
   H(+) + CO(2) + ADP + Isopentenyl diphosphate + phosphate ⇌ ATP + (R)-Mevalonate-5-diphosphate  (intracellular)
   Genes: HMPREF9231_0384
   KEGG R01121

8. GPPSYN-RXN, EC 2.5.1.1, 2.5.1.10, 2.5.1.29
   Dimethylallyl diphosphate + Isopentenyl diphosphate ⇌ Geranyl diphosphate + diphosphate(3-)  (intracellular)
   Genes: HMPREF9231_0947
   KEGG R01658

9. Geranyl-diphosphate:isopentenyl-diphosphate geranyltrans-transferase, EC 2.5.1.1, 2.5.1.10, 2.5.1.29
   Geranyl diphosphate + Isopentenyl diphosphate ⇌ diphosphate(3-) + Farnesyl diphosphate  (intracellular)
   Genes: HMPREF9231_0947
   KEGG R02003

10. (2E,6E)-farnesyl-diphosphate:isopentenyl-diphosphate cistransferase (adding 8 isopentenyl units), EC 2.5.1.31
   Farnesyl diphosphate + 8 Isopentenyl diphosphate ⇌ 8 diphosphate(3-) + Undecaprenyl diphosphate  (intracellular)
   Genes: HMPREF9231_1046
   KEGG R06447

11. trans,trans-Farnesyl-diphosphate:isopentenyl-diphosphate farnesyltranstransferase, EC 2.5.1.29
   Farnesyl diphosphate + Isopentenyl diphosphate ⇌ diphosphate(3-) + Geranylgeranyl diphosphate  (intracellular)
   Genes: HMPREF9231_0947
   KEGG R02061

Genes: HMPREF9231_0432, HMPREF9231_0430, HMPREF9231_0383, HMPREF9231_0431, HMPREF9231_0386, HMPREF9231_0384, HMPREF9231_0947, HMPREF9231_1046